A KEGG organism pathway
Organism: Palleronia sp. LCG004 (Prokaryotes > Bacteria > Alphaproteobacteria > Palleronia) (part 4 of 8)
Derived from the reference map by orthology, which does not show that the pathway is active here.

Reaction sequence 58 (genes listed for only part of it):
1. UDP-N-acetyl-alpha-D-glucosamine <=> UDP-3-O-(3-hydroxytetradecanoyl)-N-acetylglucosamine. (3R)-3-Hydroxytetradecanoyl-[acyl-carrier protein] + UDP-N-acetyl-alpha-D-glucosamine <=> Acyl-carrier protein + UDP-3-O-(3-hydroxytetradecanoyl)-N-acetylglucosamine (R04567, EC 2.3.1.129). Catalysed by UDP-N-acetylglucosamine acyltransferase: lpxA (RVY76_04305).
2. UDP-3-O-(3-hydroxytetradecanoyl)-N-acetylglucosamine <=> UDP-3-O-(3-hydroxytetradecanoyl)-D-glucosamine. UDP-3-O-(3-hydroxytetradecanoyl)-N-acetylglucosamine + H2O <=> UDP-3-O-(3-hydroxytetradecanoyl)-D-glucosamine + Acetate (R04587, EC 3.5.1.108). Catalysed by UDP-3-O-[3-hydroxymyristoyl] N-acetylglucosamine deacetylase: lpxC (RVY76_09670).
3. UDP-3-O-(3-hydroxytetradecanoyl)-D-glucosamine <=> UDP-2,3-bis(3-hydroxytetradecanoyl)glucosamine. UDP-3-O-(3-hydroxytetradecanoyl)-D-glucosamine + (3R)-3-Hydroxytetradecanoyl-[acyl-carrier protein] <=> UDP-2,3-bis(3-hydroxytetradecanoyl)glucosamine + Acyl-carrier protein (R04550, EC 2.3.1.191). Catalysed by UDP-3-O-[3-hydroxymyristoyl] glucosamine N-acyltransferase: RVY76_02845.
4. UDP-2,3-bis(3-hydroxytetradecanoyl)glucosamine <=> Lipid X. UDP-2,3-bis(3-hydroxytetradecanoyl)glucosamine + H2O <=> UMP + Lipid X (R04549, EC 3.6.1.54). Catalysed by UDP-2,3-diacylglucosamine hydrolase: lpxI (RVY76_04310).
5. UDP-2,3-bis(3-hydroxytetradecanoyl)glucosamine + Lipid X <=> Lipid A disaccharide. UDP-2,3-bis(3-hydroxytetradecanoyl)glucosamine + Lipid X <=> UDP + Lipid A disaccharide (R04606, EC 2.4.1.182). Catalysed by lipid-A-disaccharide synthase: lpxB (RVY76_04315).
6. Lipid A disaccharide <=> 2,3,2'3'-Tetrakis(3-hydroxytetradecanoyl)-D-glucosaminyl-1,6-beta-D-glucosamine 1,4'-bisphosphate. ATP + Lipid A disaccharide <=> ADP + 2,3,2'3'-Tetrakis(3-hydroxytetradecanoyl)-D-glucosaminyl-1,6-beta-D-glucosamine 1,4'-bisphosphate (R04657, EC 2.7.1.130). Catalysed by tetraacyldisaccharide 4'-kinase: lpxK (RVY76_14160).
7. 2,3,2'3'-Tetrakis(3-hydroxytetradecanoyl)-D-glucosaminyl-1,6-beta-D-glucosamine 1,4'-bisphosphate <=> 3-Deoxy-D-manno-octulosonyl-lipid IV(A). 2,3,2'3'-Tetrakis(3-hydroxytetradecanoyl)-D-glucosaminyl-1,6-beta-D-glucosamine 1,4'-bisphosphate + CMP-3-deoxy-D-manno-octulosonate <=> 3-Deoxy-D-manno-octulosonyl-lipid IV(A) + CMP (R04658, EC 2.4.99.12). Catalysed by 3-deoxy-D-manno-octulosonic-acid transferase: RVY76_14155.
8. 3-Deoxy-D-manno-octulosonyl-lipid IV(A) <=> KDO2-lipid IVA. 3-Deoxy-D-manno-octulosonyl-lipid IV(A) + CMP-3-deoxy-D-manno-octulosonate <=> KDO2-lipid IVA + CMP (R05074, EC 2.4.99.13). Catalysed by 3-deoxy-D-manno-octulosonic-acid transferase: RVY76_14155.
9. KDO2-lipid IVA <=> Lauroyl-KDO2-lipid IV(A). Dodecanoyl-[acyl-carrier protein] + KDO2-lipid IVA <=> Lauroyl-KDO2-lipid IV(A) + Acyl-carrier protein (R05146, EC 2.3.1.241). Catalysed by Kdo2-lipid IVA lauroyltransferase/acyltransferase: RVY76_07150.
10. Lauroyl-KDO2-lipid IV(A) <=> KDO2-lipid A. Reaction R05075. No gene is listed for this step.

Reaction sequence 59 (genes listed for only part of it):
1. GTP <=> 2,5-Diamino-6-(5-phospho-D-ribosylamino)pyrimidin-4(3H)-one. GTP + 4 H2O <=> Formate + 2,5-Diamino-6-(5-phospho-D-ribosylamino)pyrimidin-4(3H)-one + 2 Orthophosphate (R00425, EC 3.5.4.25). Catalysed by GTP cyclohydrolase II: ribA (RVY76_10820), ribA (RVY76_17890); 3,4-dihydroxy 2-butanone 4-phosphate synthase / GTP cyclohydrolase II: ribB (RVY76_04555).
2. 2,5-Diamino-6-(5-phospho-D-ribosylamino)pyrimidin-4(3H)-one <=> 5-Amino-6-(5'-phosphoribosylamino)uracil. 2,5-Diamino-6-(5-phospho-D-ribosylamino)pyrimidin-4(3H)-one + H2O <=> 5-Amino-6-(5'-phosphoribosylamino)uracil + Ammonia (R03459, EC 3.5.4.26). Catalysed by diaminohydroxyphosphoribosylaminopyrimidine deaminase / 5-amino-6-(5-phosphoribosylamino)uracil reductase: ribD (RVY76_04545).
3. 5-Amino-6-(5'-phosphoribosylamino)uracil <=> 5-Amino-6-(5'-phospho-D-ribitylamino)uracil. 5-Amino-6-(5'-phospho-D-ribitylamino)uracil + NADP+ <=> 5-Amino-6-(5'-phosphoribosylamino)uracil + NADPH + H+ (R03458, EC 1.1.1.193). Catalysed by diaminohydroxyphosphoribosylaminopyrimidine deaminase / 5-amino-6-(5-phosphoribosylamino)uracil reductase: ribD.
4. 5-Amino-6-(5'-phospho-D-ribitylamino)uracil <=> 5-Amino-6-(1-D-ribitylamino)uracil. Reaction R07280. No gene is listed for this step.
5. New starting compound: D-Ribulose 5-phosphate <=> L-3,4-Dihydroxybutan-2-one 4-phosphate. D-Ribulose 5-phosphate <=> L-3,4-Dihydroxybutan-2-one 4-phosphate + Formate (R07281, EC 4.1.99.12). Catalysed by 3,4-dihydroxy 2-butanone 4-phosphate synthase / GTP cyclohydrolase II: ribB.
6. 5-Amino-6-(1-D-ribitylamino)uracil + L-3,4-Dihydroxybutan-2-one 4-phosphate <=> 6,7-Dimethyl-8-(D-ribityl)lumazine. 5-Amino-6-(1-D-ribitylamino)uracil + L-3,4-Dihydroxybutan-2-one 4-phosphate <=> 6,7-Dimethyl-8-(D-ribityl)lumazine + 2 H2O + Orthophosphate (R04457, EC 2.5.1.78). Catalysed by 6,7-dimethyl-8-ribityllumazine synthase: RVY76_04560.
7. 6,7-Dimethyl-8-(D-ribityl)lumazine <=> Riboflavin. 2 6,7-Dimethyl-8-(D-ribityl)lumazine <=> Riboflavin + 5-Amino-6-(1-D-ribitylamino)uracil (R00066, EC 2.5.1.9). Catalysed by riboflavin synthase: RVY76_04550.
8. Riboflavin <=> FMN. ATP + Riboflavin <=> ADP + FMN (R00549, EC 2.7.1.26). Catalysed by riboflavin kinase / FMN adenylyltransferase: RVY76_01260.
9. FMN <=> FAD. ATP + FMN <=> Diphosphate + FAD (R00161, EC 2.7.7.2). Catalysed by riboflavin kinase / FMN adenylyltransferase: RVY76_01260.

Reaction sequence 60 (genes listed for only part of it):
1. Acetyl-CoA <=> Acetoacetyl-CoA. Reaction R00238 (RVY76_00815, RVY76_02060, RVY76_13070), as in step 28 of reaction sequence 53.
2. Acetoacetyl-CoA <=> (R)-3-Hydroxybutanoyl-CoA. (R)-3-Hydroxybutanoyl-CoA + NADP+ <=> Acetoacetyl-CoA + NADPH + H+ (R01977, EC 1.1.1.36). Catalysed by acetoacetyl-CoA reductase: phbB (RVY76_00825).
3. (R)-3-Hydroxybutanoyl-CoA <=> Crotonoyl-CoA. Reaction R03027. No gene is listed for this step.
4. Crotonoyl-CoA <=> (2S)-Ethylmalonyl-CoA. (2S)-Ethylmalonyl-CoA + NADP+ <=> Crotonoyl-CoA + CO2 + NADPH + H+ (R09291, EC 1.3.1.85). Catalysed by crotonyl-CoA carboxylase/reductase: ccrA (RVY76_03735).
5. (2S)-Ethylmalonyl-CoA <=> (2R)-Ethylmalonyl-CoA (R09979, EC 5.1.99.1). Catalysed by methylmalonyl-CoA/ethylmalonyl-CoA epimerase: mce.
6. (2R)-Ethylmalonyl-CoA <=> (2S)-Methylsuccinyl-CoA. Reaction R09292. No gene is listed for this step.
7. (2S)-Methylsuccinyl-CoA <=> 2-Methylfumaryl-CoA. Reaction R09293. No gene is listed for this step.
8. 2-Methylfumaryl-CoA <=> L-erythro-3-Methylmalyl-CoA. Reaction R05076. No gene is listed for this step.
9. L-erythro-3-Methylmalyl-CoA <=> Propanoyl-CoA + Glyoxylate. Reaction R00934. No gene is listed for this step.
10. Glyoxylate <=> L-Malyl-CoA. Reaction R00473. No gene is listed for this step.
11. L-Malyl-CoA <=> (S)-Malate. L-Malyl-CoA + H2O <=> (S)-Malate + CoA (R10612, EC 3.1.2.30). Catalysed by (3S)-malyl-CoA thioesterase: RVY76_03675.
12. From the product of step 9: Propanoyl-CoA <=> (S)-Methylmalonyl-CoA. Reaction R01859 (RVY76_09865, RVY76_09895), as in step 1 of reaction sequence 43.
13. (S)-Methylmalonyl-CoA <=> (R)-Methylmalonyl-CoA. Reaction R02765 (mce), as in step 2 of reaction sequence 43.
14. (R)-Methylmalonyl-CoA <=> Succinyl-CoA. Reaction R00833 (scpA), as in step 3 of reaction sequence 43.

Reaction sequence 61 (genes listed for only part of it):
1. L-Glutamate <=> L-Glutamyl-tRNA(Glu). tRNA(Glu) + L-Glutamate + ATP <=> L-Glutamyl-tRNA(Glu) + Diphosphate + AMP (R05578, EC 6.1.1.17). Catalysed by glutamyl-tRNA synthetase: gltX (RVY76_03560), gltX (RVY76_08150).
2. L-Glutamyl-tRNA(Glu) <=> (S)-4-Amino-5-oxopentanoate. Reaction R04109. No gene is listed for this step.
3. (S)-4-Amino-5-oxopentanoate <=> 5-Aminolevulinate. Reaction R02272. No gene is listed for this step.
4. 5-Aminolevulinate <=> Porphobilinogen. 2 5-Aminolevulinate <=> Porphobilinogen + 2 H2O (R00036, EC 4.2.1.24). Catalysed by porphobilinogen synthase: hemB (RVY76_03075).
5. Porphobilinogen <=> Hydroxymethylbilane. 4 Porphobilinogen + H2O <=> Hydroxymethylbilane + 4 Ammonia (R00084, EC 2.5.1.61). Catalysed by hydroxymethylbilane synthase: hemC (RVY76_01035).
6. Hydroxymethylbilane <=> Uroporphyrinogen III. Hydroxymethylbilane <=> Uroporphyrinogen III + H2O (R03165, EC 4.2.1.75). Catalysed by uroporphyrinogen-III synthase: RVY76_12845.
7. Uroporphyrinogen III <=> Coproporphyrinogen III. Uroporphyrinogen III <=> Coproporphyrinogen III + 4 CO2 (R03197, EC 4.1.1.37). Catalysed by uroporphyrinogen decarboxylase: hemE (RVY76_01040).
8. Coproporphyrinogen III <=> Protoporphyrinogen IX. Coproporphyrinogen III + Oxygen <=> Protoporphyrinogen IX + 2 CO2 + 2 H2O (R03220, EC 1.3.3.3). Catalysed by coproporphyrinogen III oxidase: hemF (RVY76_01050).
9. Protoporphyrinogen IX <=> Protoporphyrin. Protoporphyrinogen IX + 3 Acceptor <=> Protoporphyrin + 3 Reduced acceptor (R12605, EC 1.3.99.-). Catalysed by protoporphyrinogen IX oxidase: hemJ (RVY76_13000).
10. Protoporphyrin <=> Heme. Protoporphyrin + Fe2+ <=> Heme + 2 H+ (R00310, EC 4.98.1.1). Catalysed by protoporphyrin/coproporphyrin ferrochelatase: hemH (RVY76_13155).

Reaction sequence 62 (genes listed for only part of it):
1. Malonyl-[acyl-carrier protein] <=> Malonyl-[acp] methyl ester. Reaction R09543. No gene is listed for this step.
2. Malonyl-[acp] methyl ester <=> 3-Ketoglutaryl-[acp] methyl ester. Malonyl-[acp] methyl ester + Malonyl-[acyl-carrier protein] <=> 3-Ketoglutaryl-[acp] methyl ester + CO2 + Acyl-carrier protein (R10115, EC 2.3.1.179, 2.3.1.41). Catalysed by 3-oxoacyl-[acyl-carrier-protein] synthase I: fabB; 3-oxoacyl-[acyl-carrier-protein] synthase II: fabF.
3. 3-Ketoglutaryl-[acp] methyl ester <=> 3-Hydroxyglutaryl-[acp] methyl ester. 3-Ketoglutaryl-[acp] methyl ester + NADPH + H+ <=> 3-Hydroxyglutaryl-[acp] methyl ester + NADP+ (R10116, EC 1.1.1.100). Catalysed by 3-oxoacyl-[acyl-carrier protein] reductase: RVY76_07320, fabG, RVY76_16350.
4. 3-Hydroxyglutaryl-[acp] methyl ester <=> Enoylglutaryl-[acp] methyl ester. 3-Hydroxyglutaryl-[acp] methyl ester <=> Enoylglutaryl-[acp] methyl ester + H2O (R10117, EC 4.2.1.59). Catalysed by 3-hydroxyacyl-[acyl-carrier-protein] dehydratase: fabZ.
5. Enoylglutaryl-[acp] methyl ester <=> Glutaryl-[acp] methyl ester. Enoylglutaryl-[acp] methyl ester + NADPH + H+ <=> Glutaryl-[acp] methyl ester + NADP+ (R10118, EC 1.3.1.10). Catalysed by enoyl-[acyl-carrier protein] reductase I: fabI, RVY76_12125.
6. Glutaryl-[acp] methyl ester <=> 3-Ketopimeloyl-[acp] methyl ester. Glutaryl-[acp] methyl ester + Malonyl-[acyl-carrier protein] <=> 3-Ketopimeloyl-[acp] methyl ester + CO2 + Acyl-carrier protein (R10119, EC 2.3.1.179, 2.3.1.41). Catalysed by 3-oxoacyl-[acyl-carrier-protein] synthase I: fabB; 3-oxoacyl-[acyl-carrier-protein] synthase II: fabF.
7. 3-Ketopimeloyl-[acp] methyl ester <=> 3-Hydroxypimeloyl-[acp] methyl ester. 3-Ketopimeloyl-[acp] methyl ester + NADPH + H+ <=> 3-Hydroxypimeloyl-[acp] methyl ester + NADP+ (R10120, EC 1.1.1.100). Catalysed by 3-oxoacyl-[acyl-carrier protein] reductase: RVY76_07320, fabG, RVY76_16350.
8. 3-Hydroxypimeloyl-[acp] methyl ester <=> Enoylpimeloyl-[acp] methyl ester. 3-Hydroxypimeloyl-[acp] methyl ester <=> Enoylpimeloyl-[acp] methyl ester + H2O (R10121, EC 4.2.1.59). Catalysed by 3-hydroxyacyl-[acyl-carrier-protein] dehydratase: fabZ.
9. Enoylpimeloyl-[acp] methyl ester <=> Pimeloyl-[acyl-carrier protein] methyl ester. Enoylpimeloyl-[acp] methyl ester + NADPH + H+ <=> Pimeloyl-[acyl-carrier protein] methyl ester + NADP+ (R10122, EC 1.3.1.10). Catalysed by enoyl-[acyl-carrier protein] reductase I: fabI, RVY76_12125.
10. Pimeloyl-[acyl-carrier protein] methyl ester <=> Pimeloyl-[acyl-carrier protein]. Reaction R09725. No gene is listed for this step.

Reaction sequence 63 (genes listed for only part of it):
1. Glycine <=> L-Serine. 5,10-Methylenetetrahydrofolate + Glycine + H2O <=> Tetrahydrofolate + L-Serine (R00945, EC 2.1.2.1). Catalysed by glycine hydroxymethyltransferase: glyA (RVY76_03965).
2. L-Serine <=> Hydroxypyruvate. L-Serine + Glyoxylate <=> Hydroxypyruvate + Glycine (R00588, EC 2.6.1.45). Catalysed by alanine-glyoxylate transaminase / serine-glyoxylate transaminase / serine-pyruvate transaminase: RVY76_08760.
3. Hydroxypyruvate <=> D-Glycerate. D-Glycerate + NAD+ <=> Hydroxypyruvate + NADH + H+ (R01388, EC 1.1.1.26, 1.1.1.81). Catalysed by glyoxylate reductase: RVY76_01330; glyoxylate/hydroxypyruvate reductase: RVY76_00205, RVY76_16440.
4. D-Glycerate <=> 2-Phospho-D-glycerate. D-Glycerate + ATP <=> 2-Phospho-D-glycerate + ADP (R08572, EC 2.7.1.165). Catalysed by glycerate 2-kinase: RVY76_01235.
5. 2-Phospho-D-glycerate <=> Phosphoenolpyruvate. Reaction R00658 (eno), as in step 9 of reaction sequence 5.
6. Phosphoenolpyruvate <=> Oxaloacetate. Reaction R00345. No gene is listed for this step.
7. Oxaloacetate <=> (S)-Malate. Reaction R00342 (mdh), as in step 10 of reaction sequence 2.
8. (S)-Malate <=> L-Malyl-CoA. Reaction R01256. No gene is listed for this step.
9. L-Malyl-CoA <=> Glyoxylate. Reaction R00473. No gene is listed for this step.
10. Glyoxylate <=> Glycine. Reaction R00588 (RVY76_08760), as in step 2 of reaction sequence 63.

Reaction sequence 64:
1. L-Glutamine <=> Carbamoyl phosphate. 2 ATP + L-Glutamine + HCO3- + H2O <=> 2 ADP + Orthophosphate + L-Glutamate + Carbamoyl phosphate (R00575, EC 6.3.5.5). Catalysed by carbamoyl-phosphate synthase large subunit: carB (RVY76_06495); carbamoyl-phosphate synthase small subunit: carA (RVY76_06940).
2. Carbamoyl phosphate <=> N-Carbamoyl-L-aspartate. Carbamoyl phosphate + L-Aspartate <=> Orthophosphate + N-Carbamoyl-L-aspartate (R01397, EC 2.1.3.2). Catalysed by aspartate carbamoyltransferase catalytic subunit: RVY76_10540.
3. N-Carbamoyl-L-aspartate <=> (S)-Dihydroorotate. (S)-Dihydroorotate + H2O <=> N-Carbamoyl-L-aspartate (R01993, EC 3.5.2.3). Catalysed by dihydroorotase: pyrC (RVY76_05910), pyrC (RVY76_10550), RVY76_14660.
4. (S)-Dihydroorotate <=> Orotate. (S)-Dihydroorotate + Quinone <=> Orotate + Hydroquinone (R01868, EC 1.3.5.2). Catalysed by dihydroorotate dehydrogenase: RVY76_02100.
5. Orotate + 5-Phospho-alpha-D-ribose 1-diphosphate <=> Orotidine 5'-phosphate. Orotidine 5'-phosphate + Diphosphate <=> Orotate + 5-Phospho-alpha-D-ribose 1-diphosphate (R01870, EC 2.4.2.10). Catalysed by orotate phosphoribosyltransferase: RVY76_05915.
6. Orotidine 5'-phosphate <=> UMP. Orotidine 5'-phosphate <=> UMP + CO2 (R00965, EC 4.1.1.23). Catalysed by orotidine-5'-phosphate decarboxylase: pyrF (RVY76_10580).

Reaction sequence 65 (genes listed for only part of it):
1. L-Glutamyl-tRNA(Glu) <=> (S)-4-Amino-5-oxopentanoate. Reaction R04109. No gene is listed for this step.
2. (S)-4-Amino-5-oxopentanoate <=> 5-Aminolevulinate. Reaction R02272. No gene is listed for this step.
3. 5-Aminolevulinate <=> Porphobilinogen. Reaction R00036 (hemB), as in step 4 of reaction sequence 61.
4. Porphobilinogen <=> Hydroxymethylbilane. Reaction R00084 (hemC), as in step 5 of reaction sequence 61.
5. Hydroxymethylbilane <=> Uroporphyrinogen III. Reaction R03165 (RVY76_12845), as in step 6 of reaction sequence 61.
6. Uroporphyrinogen III <=> Precorrin 2. 2 S-Adenosyl-L-methionine + Uroporphyrinogen III <=> 2 S-Adenosyl-L-homocysteine + Precorrin 2 (R03194, EC 2.1.1.107). Catalysed by uroporphyrin-III C-methyltransferase / precorrin-2 dehydrogenase / sirohydrochlorin ferrochelatase: cysG (RVY76_05850).
7. Precorrin 2 <=> Sirohydrochlorin. Precorrin 2 + NAD+ <=> Sirohydrochlorin + NADH + H+ (R03947, EC 1.3.1.76). Catalysed by uroporphyrin-III C-methyltransferase / precorrin-2 dehydrogenase / sirohydrochlorin ferrochelatase: cysG.
8. Sirohydrochlorin <=> Siroheme. Siroheme + 2 H+ <=> Fe2+ + Sirohydrochlorin (R02864, EC 4.99.1.4). Catalysed by uroporphyrin-III C-methyltransferase / precorrin-2 dehydrogenase / sirohydrochlorin ferrochelatase: cysG.

Reaction sequence 66 (genes listed for only part of it):
1. L-Leucine <=> 4-Methyl-2-oxopentanoate. L-Leucine + 2-Oxoglutarate <=> 4-Methyl-2-oxopentanoate + L-Glutamate (R01090, EC 2.6.1.42). Catalysed by branched-chain amino acid aminotransferase: RVY76_03815, RVY76_10175, RVY76_15790.
2. 4-Methyl-2-oxopentanoate + Enzyme N6-(lipoyl)lysine => [Dihydrolipoyllysine-residue (2-methylpropanoyl)transferase] S-(3-methylbutanoyl)dihydrolipoyllysine. Reaction R07601 then R07602. No gene is listed for this step.
3. [Dihydrolipoyllysine-residue (2-methylpropanoyl)transferase] S-(3-methylbutanoyl)dihydrolipoyllysine <=> 3-Methylbutanoyl-CoA + Enzyme N6-(dihydrolipoyl)lysine. Reaction R04097. No gene is listed for this step.
4. Enzyme N6-(dihydrolipoyl)lysine <=> Enzyme N6-(lipoyl)lysine. Reaction R07618 (lpdA), as in step 6 of reaction sequence 2.
5. From the product of step 3: 3-Methylbutanoyl-CoA <=> 3-Methylcrotonyl-CoA. 3-Methylbutanoyl-CoA + FAD <=> 3-Methylcrotonyl-CoA + FADH2 (R04095, EC 1.3.8.7). Catalysed by acyl-CoA dehydrogenase: RVY76_11415, RVY76_15150, RVY76_16335, RVY76_17725.
6. 3-Methylcrotonyl-CoA <=> 3-Methylglutaconyl-CoA. ATP + 3-Methylcrotonyl-CoA + HCO3- <=> ADP + Orthophosphate + 3-Methylglutaconyl-CoA (R04138, EC 6.4.1.4). Catalysed by 3-methylcrotonyl-CoA carboxylase alpha subunit: RVY76_07460; 3-methylcrotonyl-CoA carboxylase beta subunit: RVY76_07465.
7. 3-Methylglutaconyl-CoA <=> (S)-3-Hydroxy-3-methylglutaryl-CoA. Reaction R02085. No gene is listed for this step.
8. (S)-3-Hydroxy-3-methylglutaryl-CoA <=> Acetoacetate. (S)-3-Hydroxy-3-methylglutaryl-CoA <=> Acetyl-CoA + Acetoacetate (R01360, EC 4.1.3.4). Catalysed by hydroxymethylglutaryl-CoA lyase: RVY76_04910.

Reaction sequence 67 (genes listed for only part of it):
1. Chorismate <=> 4-Hydroxybenzoate. Reaction R01302. No gene is listed for this step.
2. 4-Hydroxybenzoate + all-trans-Polyprenyl diphosphate <=> 4-Hydroxy-3-polyprenylbenzoate. all-trans-Polyprenyl diphosphate + 4-Hydroxybenzoate <=> 4-Hydroxy-3-polyprenylbenzoate + Diphosphate (R05000, EC 2.5.1.39). Catalysed by 4-hydroxybenzoate polyprenyltransferase: ubiA (RVY76_13650).
3. 4-Hydroxy-3-polyprenylbenzoate <=> 2-Polyprenylphenol. Reaction R04985. No gene is listed for this step.
4. 2-Polyprenylphenol <=> 2-Polyprenyl-6-hydroxyphenol. Reaction R08768. No gene is listed for this step.
5. 2-Polyprenyl-6-hydroxyphenol <=> 2-Polyprenyl-6-methoxyphenol. 2-Polyprenyl-6-hydroxyphenol + S-Adenosyl-L-methionine <=> 2-Polyprenyl-6-methoxyphenol + S-Adenosyl-L-homocysteine (R08769, EC 2.1.1.222). Catalysed by 2-polyprenyl-6-hydroxyphenyl methylase / 3-demethylubiquinone-9 3-methyltransferase: ubiG (RVY76_00595), ubiG (RVY76_13180).
6. 2-Polyprenyl-6-methoxyphenol <=> 2-Methoxy-6-all-trans-polyprenyl-1,4-benzoquinol. 2-Polyprenyl-6-methoxyphenol + Oxygen <=> 2-Methoxy-6-all-trans-polyprenyl-1,4-benzoquinol + H2O (R12658, EC 1.14.13.-). Catalysed by 2-octaprenyl-6-methoxyphenol hydroxylase: RVY76_00700.
7. 2-Methoxy-6-all-trans-polyprenyl-1,4-benzoquinol <=> 5-Methoxy-2-methyl-3-(all-trans-polyprenyl)benzene-1,4-diol. S-Adenosyl-L-methionine + 2-Methoxy-6-all-trans-polyprenyl-1,4-benzoquinol <=> S-Adenosyl-L-homocysteine + 5-Methoxy-2-methyl-3-(all-trans-polyprenyl)benzene-1,4-diol (R09737, EC 2.1.1.201). Catalysed by demethylmenaquinone methyltransferase / 2-methoxy-6-polyprenyl-1,4-benzoquinol methylase: ubiE (RVY76_14450).
8. 5-Methoxy-2-methyl-3-(all-trans-polyprenyl)benzene-1,4-diol <=> 3-Demethylubiquinol. Reaction R12067. No gene is listed for this step.
9. 3-Demethylubiquinol <=> Ubiquinol. S-Adenosyl-L-methionine + 3-Demethylubiquinol <=> S-Adenosyl-L-homocysteine + Ubiquinol (R12657, EC 2.1.1.64). Catalysed by 2-polyprenyl-6-hydroxyphenyl methylase / 3-demethylubiquinone-9 3-methyltransferase: ubiG.

Reaction sequence 68 (genes listed for only part of it):
1. D-Erythrose 4-phosphate <=> 4-Phospho-D-erythronate. Reaction R01825. No gene is listed for this step.
2. 4-Phospho-D-erythronate <=> 2-Oxo-3-hydroxy-4-phosphobutanoate. Reaction R04210. No gene is listed for this step.
3. 2-Oxo-3-hydroxy-4-phosphobutanoate <=> O-Phospho-4-hydroxy-L-threonine. O-Phospho-4-hydroxy-L-threonine + 2-Oxoglutarate <=> 2-Oxo-3-hydroxy-4-phosphobutanoate + L-Glutamate (R05085, EC 2.6.1.52). Catalysed by phosphoserine aminotransferase: RVY76_10995.
4. O-Phospho-4-hydroxy-L-threonine <=> 2-Amino-3-oxo-4-phosphonooxybutyrate. O-Phospho-4-hydroxy-L-threonine + NAD+ <=> 2-Amino-3-oxo-4-phosphonooxybutyrate + NADH + H+ (R05681, EC 1.1.1.262). Catalysed by 4-hydroxythreonine-4-phosphate dehydrogenase: pdxA (RVY76_09060).
5. 2-Amino-3-oxo-4-phosphonooxybutyrate <=> 3-Amino-2-oxopropyl phosphate. 2-Amino-3-oxo-4-phosphonooxybutyrate <=> 3-Amino-2-oxopropyl phosphate + CO2 (R07406, EC 1.1.1.262). Catalysed by 4-hydroxythreonine-4-phosphate dehydrogenase: pdxA.
6. 3-Amino-2-oxopropyl phosphate <=> Pyridoxine phosphate. 3-Amino-2-oxopropyl phosphate + 1-Deoxy-D-xylulose 5-phosphate <=> Pyridoxine phosphate + Orthophosphate + 2 H2O (R05838, EC 2.6.99.2). Catalysed by pyridoxine 5-phosphate synthase: RVY76_12035.
7. Pyridoxine phosphate <=> Pyridoxal phosphate. Pyridoxine phosphate + Oxygen <=> Hydrogen peroxide + Pyridoxal phosphate (R00278, EC 1.4.3.5). Catalysed by pyridoxamine 5'-phosphate oxidase: RVY76_08190, pdxH (RVY76_09275).

Reaction sequence 69 (genes listed for only part of it):
1. Betaine <=> N,N-Dimethylglycine. Betaine + NADH + H+ + Oxygen <=> N,N-Dimethylglycine + NAD+ + Formaldehyde + H2O (R13016, EC 1.14.13.251). Catalysed by glycine betaine monooxygenase A: RVY76_02210; glycine betaine monooxygenase B: RVY76_02205.
2. N,N-Dimethylglycine <=> Sarcosine. Reaction R01564 or R01565 or R13028. No gene is listed for this step.
3. Sarcosine <=> Glycine. Sarcosine + H2O + Oxygen <=> Glycine + Formaldehyde + Hydrogen peroxide (R00610, EC 1.5.3.1). Catalysed by sarcosine oxidase, subunit alpha: RVY76_02550; sarcosine oxidase, subunit beta: RVY76_02540; sarcosine oxidase, subunit delta: RVY76_02545; sarcosine oxidase, subunit gamma: RVY76_02555. Alternatively: Sarcosine + Tetrahydrofolate + Oxygen <=> Glycine + 5,10-Methylenetetrahydrofolate + Hydrogen peroxide (R12967, EC 1.5.3.24). Catalysed by sarcosine oxidase, subunit alpha: RVY76_02550; sarcosine oxidase, subunit beta: RVY76_02540; sarcosine oxidase, subunit delta: RVY76_02545; sarcosine oxidase, subunit gamma: RVY76_02555.
4. Glycine <=> L-Serine. Reaction R00945 (glyA), as in step 1 of reaction sequence 63.
5. L-Serine <=> Pyruvate. L-Serine <=> Pyruvate + Ammonia (R00220, EC 4.3.1.17, 4.3.1.19). Catalysed by L-serine dehydratase: RVY76_02560; threonine dehydratase: RVY76_11760, RVY76_12140, ilvA (RVY76_13090).

Reaction sequence 70 (genes listed for only part of it):
1. D-Glucose 1-phosphate <=> UDP-glucose. Reaction R00289 (RVY76_06150, RVY76_13265), as in step 3 of reaction sequence 44.
2. UDP-glucose <=> UDP-glucuronate. Reaction R00286 (RVY76_18285), as in step 1 of reaction sequence 51.
3. UDP-glucuronate <=> beta-D-Glucuronoside. Reaction R01383. No gene is listed for this step.
4. beta-D-Glucuronoside <=> D-Glucuronate. H2O + beta-D-Glucuronoside <=> D-Glucuronate + Alcohol (R01478, EC 3.2.1.31). Catalysed by beta-glucuronidase: RVY76_01840.
5. D-Glucuronate <=> L-Gulonate. Reaction R01481. No gene is listed for this step.
6. L-Gulonate <=> L-Gulono-1,4-lactone. L-Gulono-1,4-lactone + H2O <=> L-Gulonate (R02933, EC 3.1.1.17). Catalysed by gluconolactonase: RVY76_07045, RVY76_15440.
7. L-Gulono-1,4-lactone => Ascorbate. Reaction R03184 then R00647 or R10053. No gene is listed for this step.

Reaction sequence 71 (genes listed for only part of it):
1. L-Tyrosine <=> 3-(4-Hydroxyphenyl)pyruvate. L-Tyrosine + 2-Oxoglutarate <=> 3-(4-Hydroxyphenyl)pyruvate + L-Glutamate (R00734, EC 2.6.1.1, 2.6.1.57, 2.6.1.9). Catalysed by aspartate aminotransferase: RVY76_06145; histidinol-phosphate aminotransferase: hisC, RVY76_08755; aromatic-amino-acid transaminase: RVY76_13450.
2. 3-(4-Hydroxyphenyl)pyruvate <=> Homogentisate. 3-(4-Hydroxyphenyl)pyruvate + Oxygen <=> Homogentisate + CO2 (R02521, EC 1.13.11.27). Catalysed by 4-hydroxyphenylpyruvate dioxygenase: hppD (RVY76_11370).
3. Homogentisate <=> 4-Maleylacetoacetate. Homogentisate + Oxygen <=> 4-Maleylacetoacetate (R02519, EC 1.13.11.5). Catalysed by homogentisate 1,2-dioxygenase: hmgA (RVY76_15865).
4. 4-Maleylacetoacetate <=> 4-Fumarylacetoacetate. Reaction R03181. No gene is listed for this step.
5. 4-Fumarylacetoacetate <=> Acetoacetate + Fumarate. Acetoacetate + Fumarate <=> 4-Fumarylacetoacetate + H2O (R01364, EC 3.7.1.2). Catalysed by fumarylacetoacetate (FAA) hydrolase: RVY76_15870.

Reaction sequence 72 (genes listed for only part of it):
1. L-Aspartate <=> Iminoaspartate. L-Aspartate + NAD+ <=> Iminoaspartate + NADH + H+ (R07410, EC 1.4.1.21). Catalysed by aspartate dehydrogenase: RVY76_17490. Alternatively: L-Aspartate + NADP+ <=> Iminoaspartate + NADPH + H+ (R07407, EC 1.4.1.21). Catalysed by aspartate dehydrogenase: RVY76_17490.
2. Iminoaspartate <=> Quinolinate. Reaction R04292. No gene is listed for this step.
3. Quinolinate <=> Nicotinate D-ribonucleotide. Reaction R03348. No gene is listed for this step.
4. Nicotinate D-ribonucleotide <=> Deamino-NAD+. ATP + Nicotinate D-ribonucleotide <=> Diphosphate + Deamino-NAD+ (R03005, EC 2.7.7.18). Catalysed by nicotinate-nucleotide adenylyltransferase: RVY76_06920.
5. Deamino-NAD+ <=> NAD+. ATP + Deamino-NAD+ + L-Glutamine + H2O <=> AMP + Diphosphate + NAD+ + L-Glutamate (R00257, EC 6.3.5.1). Catalysed by NAD+ synthase (glutamine-hydrolysing): RVY76_02875.

Reaction sequence 73 (genes listed for only part of it):
1. Xanthine <=> Urate. Reaction R02103 (RVY76_11980, RVY76_16940, RVY76_11985, RVY76_16945, xdhA, RVY76_10720, RVY76_11990), as in step 7 of reaction sequence 20.
2. Urate <=> 5-Hydroxyisourate. Urate + NADH + H+ + Oxygen <=> 5-Hydroxyisourate + NAD+ + H2O (R09514, EC 1.14.13.113). Catalysed by FAD-dependent urate hydroxylase: RVY76_17620.
3. 5-Hydroxyisourate <=> 5-Hydroxy-2-oxo-4-ureido-2,5-dihydro-1H-imidazole-5-carboxylate. 5-Hydroxyisourate + H2O <=> 5-Hydroxy-2-oxo-4-ureido-2,5-dihydro-1H-imidazole-5-carboxylate (R06601, EC 3.5.2.17). Catalysed by 5-hydroxyisourate hydrolase: uraH (RVY76_01795).
4. 5-Hydroxy-2-oxo-4-ureido-2,5-dihydro-1H-imidazole-5-carboxylate <=> (S)-Allantoin. Reaction R06604. No gene is listed for this step.
5. (S)-Allantoin <=> Allantoate. (S)-Allantoin + H2O <=> Allantoate (R02425, EC 3.5.2.5). Catalysed by allantoinase: puuE (RVY76_01790).
6. Allantoate <=> Urea. Reaction R02422. No gene is listed for this step.

Reaction sequence 74 (genes listed for only part of it):
1. Acetyl-CoA <=> Acetoacetyl-CoA. Reaction R00238 (RVY76_00815, RVY76_02060, RVY76_13070), as in step 28 of reaction sequence 53.
2. Acetoacetyl-CoA + Acetyl-CoA <=> (S)-3-Hydroxy-3-methylglutaryl-CoA. Reaction R01978. No gene is listed for this step.
3. (S)-3-Hydroxy-3-methylglutaryl-CoA <=> Acetoacetate + Acetyl-CoA. Reaction R01360 (RVY76_04910), as in step 8 of reaction sequence 66.
4. Acetoacetate <=> (R)-3-Hydroxybutanoate. (R)-3-Hydroxybutanoate + NAD+ <=> Acetoacetate + NADH + H+ (R01361, EC 1.1.1.30). Catalysed by 3-hydroxybutyrate dehydrogenase: RVY76_02445, RVY76_05470.
5. From the product of step 3: Acetoacetate <=> Acetone. Acetoacetate <=> Acetone + CO2 (R01366, EC 4.1.1.4). Catalysed by acetoacetate decarboxylase: RVY76_02435.

Reaction sequence 75 (genes listed for only part of it):
1. L-Glutamate <=> 4-Aminobutanoate. Reaction R00261. No gene is listed for this step.
2. 4-Aminobutanoate <=> Succinate semialdehyde. 4-Aminobutanoate + Pyruvate <=> Succinate semialdehyde + L-Alanine (R10178, EC 2.6.1.96). Catalysed by 4-aminobutyrate---pyruvate transaminase: RVY76_14980.
3. Succinate semialdehyde <=> Succinate. Succinate semialdehyde + NAD+ + H2O <=> Succinate + NADH + H+ (R00713, EC 1.2.1.16). Catalysed by succinate-semialdehyde dehydrogenase / glutarate-semialdehyde dehydrogenase: RVY76_11875, RVY76_16460. Alternatively: Succinate semialdehyde + NADP+ + H2O <=> Succinate + NADPH + H+ (R00714, EC 1.2.1.16, 1.2.1.79). Catalysed by succinate-semialdehyde dehydrogenase / glutarate-semialdehyde dehydrogenase: RVY76_11875, RVY76_16460.

Reaction sequence 76 (genes listed for only part of it):
1. L-Methionine <=> S-Adenosyl-L-methionine. Orthophosphate + Diphosphate + S-Adenosyl-L-methionine <=> ATP + L-Methionine + H2O (R00177, EC 2.5.1.6). Catalysed by S-adenosylmethionine synthetase: metK (RVY76_06320).
2. S-Adenosyl-L-methionine <=> S-Adenosyl-L-homocysteine. S-Adenosyl-L-methionine + DNA cytosine <=> S-Adenosyl-L-homocysteine + 5-Methylcytosine in DNA (R04858, EC 2.1.1.37). Catalysed by DNA (cytosine-5)-methyltransferase 1: RVY76_02635, RVY76_07880.
3. S-Adenosyl-L-homocysteine <=> L-Homocysteine. S-Adenosyl-L-homocysteine + H2O <=> Adenosine + L-Homocysteine (R00192, EC 3.13.2.1). Catalysed by adenosylhomocysteinase: ahcY (RVY76_12880).
4. L-Serine + L-Homocysteine <=> L-Cystathionine. Reaction R01290. No gene is listed for this step.

Reaction sequence 77:
1. D-Ribulose 5-phosphate <=> D-Arabinose 5-phosphate. D-Arabinose 5-phosphate <=> D-Ribulose 5-phosphate (R01530, EC 5.3.1.13). Catalysed by arabinose-5-phosphate isomerase: RVY76_18350.
2. D-Arabinose 5-phosphate <=> 3-Deoxy-D-manno-octulosonate 8-phosphate. 3-Deoxy-D-manno-octulosonate 8-phosphate + Orthophosphate <=> Phosphoenolpyruvate + D-Arabinose 5-phosphate + H2O (R03254, EC 2.5.1.55). Catalysed by 2-dehydro-3-deoxyphosphooctonate aldolase (KDO 8-P synthase): kdsA (RVY76_18315), kdsA (RVY76_18475).

This pathway is Metabolic pathways - Palleronia sp. LCG004.
KEGG pathway plcg01100
